Pathway: Metabolic pathways - Mycobacterium tuberculosis KZN 605 (part 2 of 8)
KEGG pathway mtz01100
Organism: Mycobacterium tuberculosis KZN 605 (Prokaryotes > Bacteria > Actinomycetota > Mycobacterium)
Genes are placed on KEGG's reference pathway by orthology. The organism may not use every step.

De novo purine biosynthesis, PRPP + glutamine => IMP (module M00048, complete in this genome)
(4) 5'-Phosphoribosyl-N-formylglycinamide <=> 2-(Formamido)-N1-(5'-phosphoribosyl)acetamidine. ATP + 5'-Phosphoribosyl-N-formylglycinamide + L-Glutamine + H2O <=> ADP + Orthophosphate + 2-(Formamido)-N1-(5'-phosphoribosyl)acetamidine + L-Glutamate (R04463, EC 6.3.5.3). Catalysed by phosphoribosylformylglycinamidine synthase subunit PurS: TBXG_000796; phosphoribosylformylglycinamidine synthase subunit PurQ / glutaminase: TBXG_000797; phosphoribosylformylglycinamidine synthase subunit PurL: TBXG_000810.
(5) 2-(Formamido)-N1-(5'-phosphoribosyl)acetamidine <=> Aminoimidazole ribotide. ATP + 2-(Formamido)-N1-(5'-phosphoribosyl)acetamidine <=> ADP + Orthophosphate + Aminoimidazole ribotide (R04208, EC 6.3.3.1). Catalysed by phosphoribosylformylglycinamidine cyclo-ligase: TBXG_000816.
(6) Aminoimidazole ribotide <=> 5-Carboxyamino-1-(5-phospho-D-ribosyl)imidazole. ATP + Aminoimidazole ribotide + HCO3- <=> ADP + Orthophosphate + 5-Carboxyamino-1-(5-phospho-D-ribosyl)imidazole (R07404, EC 6.3.4.18). Catalysed by 5-(carboxyamino)imidazole ribonucleotide synthase: TBXG_003304.
(7) 5-Carboxyamino-1-(5-phospho-D-ribosyl)imidazole <=> 1-(5-Phospho-D-ribosyl)-5-amino-4-imidazolecarboxylate (R07405, EC 5.4.99.18). Catalysed by 5-(carboxyamino)imidazole ribonucleotide mutase: TBXG_003303.
(8) 1-(5-Phospho-D-ribosyl)-5-amino-4-imidazolecarboxylate <=> 1-(5'-Phosphoribosyl)-5-amino-4-(N-succinocarboxamide)-imidazole. ATP + 1-(5-Phospho-D-ribosyl)-5-amino-4-imidazolecarboxylate + L-Aspartate <=> ADP + Orthophosphate + 1-(5'-Phosphoribosyl)-5-amino-4-(N-succinocarboxamide)-imidazole (R04591, EC 6.3.2.6). Catalysed by phosphoribosylaminoimidazole-succinocarboxamide synthase: TBXG_000788.
(9) 1-(5'-Phosphoribosyl)-5-amino-4-(N-succinocarboxamide)-imidazole <=> 1-(5'-Phosphoribosyl)-5-amino-4-imidazolecarboxamide. 1-(5'-Phosphoribosyl)-5-amino-4-(N-succinocarboxamide)-imidazole <=> Fumarate + 1-(5'-Phosphoribosyl)-5-amino-4-imidazolecarboxamide (R04559, EC 4.3.2.2). Catalysed by adenylosuccinate lyase: TBXG_000785.
(10) 1-(5'-Phosphoribosyl)-5-amino-4-imidazolecarboxamide <=> 1-(5'-Phosphoribosyl)-5-formamido-4-imidazolecarboxamide. 10-Formyltetrahydrofolate + 1-(5'-Phosphoribosyl)-5-amino-4-imidazolecarboxamide <=> Tetrahydrofolate + 1-(5'-Phosphoribosyl)-5-formamido-4-imidazolecarboxamide (R04560, EC 2.1.2.3). Catalysed by phosphoribosylaminoimidazolecarboxamide formyltransferase / IMP cyclohydrolase: TBXG_003012.
(11) 1-(5'-Phosphoribosyl)-5-formamido-4-imidazolecarboxamide <=> IMP. IMP + H2O <=> 1-(5'-Phosphoribosyl)-5-formamido-4-imidazolecarboxamide (R01127, EC 3.5.4.10). Catalysed by phosphoribosylaminoimidazolecarboxamide formyltransferase / IMP cyclohydrolase: TBXG_003012.

Pentose phosphate pathway (Pentose phosphate cycle) (module M00004, complete in this genome)
(1) beta-D-Glucose 6-phosphate <=> D-Glucono-1,5-lactone 6-phosphate. beta-D-Glucose 6-phosphate + NADP+ <=> D-Glucono-1,5-lactone 6-phosphate + NADPH + H+ (R02736, EC 1.1.1.363, 1.1.1.49). Catalysed by glucose-6-phosphate 1-dehydrogenase: TBXG_002514, TBXG_002842. Alternatively: beta-D-Glucose 6-phosphate + NAD+ <=> D-Glucono-1,5-lactone 6-phosphate + NADH + H+ (R10907, EC 1.1.1.363). Catalysed by glucose-6-phosphate 1-dehydrogenase: TBXG_002514, TBXG_002842.
(2) D-Glucono-1,5-lactone 6-phosphate <=> 6-Phospho-D-gluconate. D-Glucono-1,5-lactone 6-phosphate + H2O <=> 6-Phospho-D-gluconate (R02035, EC 3.1.1.31). Catalysed by 6-phosphogluconolactonase: TBXG_002516.
(3) 6-Phospho-D-gluconate <=> D-Ribulose 5-phosphate. 6-Phospho-D-gluconate + NADP+ <=> D-Ribulose 5-phosphate + CO2 + NADPH + H+ (R01528, EC 1.1.1.44). Catalysed by 6-phosphogluconate dehydrogenase: TBXG_002132, TBXG_002841. Alternatively: 6-Phospho-D-gluconate + NAD+ <=> D-Ribulose 5-phosphate + CO2 + NADH + H+ (R10221, EC 1.1.1.343). Catalysed by 6-phosphogluconate dehydrogenase: TBXG_002132, TBXG_002841.
(4) D-Ribulose 5-phosphate <=> D-Xylulose 5-phosphate (R01529, EC 5.1.3.1). Catalysed by ribulose-phosphate 3-epimerase: TBXG_002551.
(5) From the product of step 3: D-Ribulose 5-phosphate <=> D-Ribose 5-phosphate. D-Ribose 5-phosphate <=> D-Ribulose 5-phosphate (R01056, EC 5.3.1.6). Catalysed by ribose 5-phosphate isomerase B: TBXG_001494.
(6) D-Ribose 5-phosphate + D-Xylulose 5-phosphate <=> Sedoheptulose 7-phosphate + D-Glyceraldehyde 3-phosphate. Sedoheptulose 7-phosphate + D-Glyceraldehyde 3-phosphate <=> D-Ribose 5-phosphate + D-Xylulose 5-phosphate (R01641, EC 2.2.1.1). Catalysed by transketolase: TBXG_002512.
(7) Sedoheptulose 7-phosphate + D-Glyceraldehyde 3-phosphate <=> D-Erythrose 4-phosphate + D-Fructose 6-phosphate (R08575, EC 2.2.1.2). Catalysed by transaldolase: TBXG_002513.
(8) D-Erythrose 4-phosphate + D-Xylulose 5-phosphate <=> D-Fructose 6-phosphate + D-Glyceraldehyde 3-phosphate. D-Fructose 6-phosphate + D-Glyceraldehyde 3-phosphate <=> D-Erythrose 4-phosphate + D-Xylulose 5-phosphate (R01067, EC 2.2.1.1). Catalysed by transketolase: TBXG_002512.
(9) D-Fructose 6-phosphate <=> alpha-D-Glucose 6-phosphate. alpha-D-Glucose 6-phosphate <=> D-Fructose 6-phosphate (R13199, EC 5.3.1.9). Catalysed by glucose-6-phosphate isomerase: TBXG_003024.
(10) alpha-D-Glucose 6-phosphate <=> beta-D-Glucose 6-phosphate (R02739, EC 5.3.1.9). Catalysed by glucose-6-phosphate isomerase: TBXG_003024.

Glycolysis (Embden-Meyerhof pathway), glucose => pyruvate (module M00001, complete in this genome)
(1) alpha-D-Glucose <=> alpha-D-Glucose 6-phosphate. ATP + alpha-D-Glucose <=> ADP + alpha-D-Glucose 6-phosphate (R01786, EC 2.7.1.2). Catalysed by glucokinase: TBXG_000654. Alternatively: Polyphosphate + alpha-D-Glucose <=> Polyphosphate + alpha-D-Glucose 6-phosphate (R02189, EC 2.7.1.63). Catalysed by polyphosphate glucokinase: TBXG_001262.
(2) alpha-D-Glucose 6-phosphate <=> D-Fructose 6-phosphate. Reaction R13199 (TBXG_003024), as in step 9 of module M00004.
(3) D-Fructose 6-phosphate <=> D-Fructose 1,6-bisphosphate. ATP + D-Fructose 6-phosphate <=> ADP + D-Fructose 1,6-bisphosphate (R00756, EC 2.7.1.11). Catalysed by 6-phosphofructokinase 2: TBXG_001937; ATP-dependent phosphofructokinase / diphosphate-dependent phosphofructokinase: TBXG_000950.
(4) D-Fructose 1,6-bisphosphate <=> Glycerone phosphate + D-Glyceraldehyde 3-phosphate (R01068, EC 4.1.2.13). Catalysed by fructose-bisphosphate aldolase, class II: TBXG_000365.
(5) Glycerone phosphate <=> D-Glyceraldehyde 3-phosphate. D-Glyceraldehyde 3-phosphate <=> Glycerone phosphate (R01015, EC 5.3.1.1). Catalysed by triosephosphate isomerase (TIM): TBXG_002523.
(6) D-Glyceraldehyde 3-phosphate <=> 3-Phospho-D-glyceroyl phosphate. D-Glyceraldehyde 3-phosphate + Orthophosphate + NAD+ <=> 3-Phospho-D-glyceroyl phosphate + NADH + H+ (R01061, EC 1.2.1.12). Catalysed by glyceraldehyde 3-phosphate dehydrogenase (phosphorylating): TBXG_002525.
(7) 3-Phospho-D-glyceroyl phosphate <=> 3-Phospho-D-glycerate. ATP + 3-Phospho-D-glycerate <=> ADP + 3-Phospho-D-glyceroyl phosphate (R01512, EC 2.7.2.3). Catalysed by phosphoglycerate kinase: TBXG_002524.
(8) 3-Phospho-D-glycerate <=> 2-Phospho-D-glycerate. 2-Phospho-D-glycerate <=> 3-Phospho-D-glycerate (R01518, EC 5.4.2.11). Catalysed by 2,3-bisphosphoglycerate-dependent phosphoglycerate mutase: TBXG_000490.
(9) 2-Phospho-D-glycerate <=> Phosphoenolpyruvate. 2-Phospho-D-glycerate <=> Phosphoenolpyruvate + H2O (R00658, EC 4.2.1.11). Catalysed by enolase 1/2/3: TBXG_002944.
(10) Phosphoenolpyruvate <=> Pyruvate. ATP + Pyruvate <=> ADP + Phosphoenolpyruvate (R00200, EC 2.7.1.40). Catalysed by pyruvate kinase: TBXG_002359.

Histidine biosynthesis, PRPP => histidine (module M00026, complete in this genome)
(1) 5-Phospho-alpha-D-ribose 1-diphosphate <=> 1-(5-Phospho-D-ribosyl)-ATP. 1-(5-Phospho-D-ribosyl)-ATP + Diphosphate <=> ATP + 5-Phospho-alpha-D-ribose 1-diphosphate (R01071, EC 2.4.2.17). Catalysed by ATP phosphoribosyltransferase: TBXG_001843.
(2) 1-(5-Phospho-D-ribosyl)-ATP <=> Phosphoribosyl-AMP. 1-(5-Phospho-D-ribosyl)-ATP + H2O <=> Phosphoribosyl-AMP + Diphosphate (R04035, EC 3.6.1.31). Catalysed by phosphoribosyl-ATP pyrophosphohydrolase: TBXG_001842.
(3) Phosphoribosyl-AMP <=> 5-(5-Phospho-D-ribosylaminoformimino)-1-(5-phosphoribosyl)-imidazole-4-carboxamide. Phosphoribosyl-AMP + H2O <=> 5-(5-Phospho-D-ribosylaminoformimino)-1-(5-phosphoribosyl)-imidazole-4-carboxamide (R04037, EC 3.5.4.19). Catalysed by phosphoribosyl-AMP cyclohydrolase: TBXG_002370.
(4) 5-(5-Phospho-D-ribosylaminoformimino)-1-(5-phosphoribosyl)-imidazole-4-carboxamide <=> N-(5'-Phospho-D-1'-ribulosylformimino)-5-amino-1-(5''-phospho-D-ribosyl)-4-imidazolecarboxamide (R04640, EC 5.3.1.16). Catalysed by phosphoribosyl isomerase A: TBXG_002373.
(5) N-(5'-Phospho-D-1'-ribulosylformimino)-5-amino-1-(5''-phospho-D-ribosyl)-4-imidazolecarboxamide <=> D-erythro-1-(Imidazol-4-yl)glycerol 3-phosphate. N-(5'-Phospho-D-1'-ribulosylformimino)-5-amino-1-(5''-phospho-D-ribosyl)-4-imidazolecarboxamide + L-Glutamine <=> D-erythro-1-(Imidazol-4-yl)glycerol 3-phosphate + 1-(5'-Phosphoribosyl)-5-amino-4-imidazolecarboxamide + L-Glutamate (R04558, EC 4.3.2.10). Catalysed by imidazole glycerol-phosphate synthase subunit HisF: TBXG_002371; imidazole glycerol-phosphate synthase subunit HisH: TBXG_002374.
(6) D-erythro-1-(Imidazol-4-yl)glycerol 3-phosphate <=> 3-(Imidazol-4-yl)-2-oxopropyl phosphate. D-erythro-1-(Imidazol-4-yl)glycerol 3-phosphate <=> 3-(Imidazol-4-yl)-2-oxopropyl phosphate + H2O (R03457, EC 4.2.1.19). Catalysed by imidazoleglycerol-phosphate dehydratase: TBXG_002375.
(7) 3-(Imidazol-4-yl)-2-oxopropyl phosphate <=> L-Histidinol phosphate. L-Histidinol phosphate + 2-Oxoglutarate <=> 3-(Imidazol-4-yl)-2-oxopropyl phosphate + L-Glutamate (R03243, EC 2.6.1.9). Catalysed by histidinol-phosphate aminotransferase: TBXG_001731, TBXG_002376, TBXG_003789.
(8) L-Histidinol phosphate <=> L-Histidinol. L-Histidinol phosphate + H2O <=> L-Histidinol + Orthophosphate (R03013, EC 3.1.3.15). Catalysed by histidinol-phosphatase: TBXG_003161.
(9) L-Histidinol <=> L-Histidinal. L-Histidinol + NAD+ <=> L-Histidinal + NADH + H+ (R03012, EC 1.1.1.23). Catalysed by histidinol dehydrogenase: TBXG_002377.
(10) L-Histidinal <=> L-Histidine. L-Histidinal + H2O + NAD+ <=> L-Histidine + NADH + H+ (R01163, EC 1.1.1.23). Catalysed by histidinol dehydrogenase: TBXG_002377.

Cobalamin biosynthesis, cobyrinate a,c-diamide => cobalamin (module M00122, complete in this genome)
(1) Cob(II)yrinate a,c diamide <=> Adenosyl cobyrinate a,c diamide. 2 ATP + 2 Cob(II)yrinate a,c diamide + [Reduced NADPH---hemoprotein reductase] <=> 2 Triphosphate + 2 Adenosyl cobyrinate a,c diamide + [Oxidized NADPH---hemoprotein reductase] (R12184, EC 2.5.1.17). Catalysed by cob(I)alamin adenosyltransferase: TBXG_002646; cob(I)alamin adenosyltransferase: TBXG_001113.
(2) Adenosyl cobyrinate a,c diamide <=> Adenosyl cobyrinate hexaamide. Adenosyl cobyrinate a,c diamide + 4 L-Glutamine + 4 ATP + 4 H2O <=> Adenosyl cobyrinate hexaamide + 4 L-Glutamate + 4 Orthophosphate + 4 ADP (R05225, EC 6.3.5.10). Catalysed by adenosylcobyric acid synthase: TBXG_000258.
(3) Adenosyl cobyrinate hexaamide <=> Adenosyl cobinamide. ATP + Adenosyl cobyrinate hexaamide + (R)-1-Aminopropan-2-ol <=> ADP + Orthophosphate + Adenosyl cobinamide (R07302, EC 6.3.1.10). Catalysed by adenosylcobinamide-phosphate synthase: TBXG_001726.
(4) Adenosyl cobinamide <=> Adenosyl cobinamide phosphate. Adenosyl cobinamide + ATP <=> Adenosyl cobinamide phosphate + ADP (R05221, EC 2.7.1.156). Catalysed by adenosylcobinamide kinase / adenosylcobinamide-phosphate guanylyltransferase: TBXG_000257. Alternatively: Adenosyl cobinamide + GTP <=> Adenosyl cobinamide phosphate + GDP (R06558, EC 2.7.1.156). Catalysed by adenosylcobinamide kinase / adenosylcobinamide-phosphate guanylyltransferase: TBXG_000257.
Alternative to steps 3-4: Adenosyl cobyrinate hexaamide <=> Adenosyl cobinamide phosphate. Adenosyl cobyrinate hexaamide + D-1-Aminopropan-2-ol O-phosphate + ATP <=> Adenosyl cobinamide phosphate + ADP + Orthophosphate (R06529, EC 6.3.1.10). Catalysed by adenosylcobinamide-phosphate synthase: TBXG_001726.
(5) Adenosyl cobinamide phosphate <=> Adenosine-GDP-cobinamide. Adenosyl cobinamide phosphate + GTP <=> Adenosine-GDP-cobinamide + Diphosphate (R05222, EC 2.7.7.62). Catalysed by adenosylcobinamide kinase / adenosylcobinamide-phosphate guanylyltransferase: TBXG_000257.
(6) New starting compound: Dimethylbenzimidazole <=> N1-(5-Phospho-alpha-D-ribosyl)-5,6-dimethylbenzimidazole. Nicotinate D-ribonucleotide + Dimethylbenzimidazole <=> Nicotinate + N1-(5-Phospho-alpha-D-ribosyl)-5,6-dimethylbenzimidazole + H+ (R04148, EC 2.4.2.21). Catalysed by nicotinate-nucleotide--dimethylbenzimidazole phosphoribosyltransferase: TBXG_001756.
(7) N1-(5-Phospho-alpha-D-ribosyl)-5,6-dimethylbenzimidazole <=> alpha-Ribazole. N1-(5-Phospho-alpha-D-ribosyl)-5,6-dimethylbenzimidazole + H2O <=> alpha-Ribazole + Orthophosphate (R04594, EC 3.1.3.73). Catalysed by ribonuclease H / adenosylcobalamin/alpha-ribazole phosphatase: TBXG_001734.
(8) Adenosine-GDP-cobinamide + alpha-Ribazole <=> Cobamide coenzyme. Cobamide coenzyme + GMP <=> Adenosine-GDP-cobinamide + alpha-Ribazole (R05223, EC 2.7.8.26). Catalysed by adenosylcobinamide-GDP ribazoletransferase: TBXG_001755.

Gluconeogenesis, oxaloacetate => fructose-6P (module M00003, complete in this genome)
(1) Oxaloacetate <=> Phosphoenolpyruvate. GTP + Oxaloacetate <=> GDP + Phosphoenolpyruvate + CO2 (R00431, EC 4.1.1.32). Catalysed by phosphoenolpyruvate carboxykinase (GTP): TBXG_000213. Alternatively: ITP + Oxaloacetate <=> IDP + Phosphoenolpyruvate + CO2 (R00726, EC 4.1.1.32). Catalysed by phosphoenolpyruvate carboxykinase (GTP): TBXG_000213.
(2) Phosphoenolpyruvate <=> 2-Phospho-D-glycerate. Reaction R00658 (TBXG_002944), as in step 9 of module M00001.
(3) 2-Phospho-D-glycerate <=> 3-Phospho-D-glycerate. Reaction R01518 (TBXG_000490), as in step 8 of module M00001.
(4) 3-Phospho-D-glycerate <=> 3-Phospho-D-glyceroyl phosphate. Reaction R01512 (TBXG_002524), as in step 7 of module M00001.
(5) 3-Phospho-D-glyceroyl phosphate <=> D-Glyceraldehyde 3-phosphate. Reaction R01061 (TBXG_002525), as in step 6 of module M00001.
(6) D-Glyceraldehyde 3-phosphate <=> Glycerone phosphate. Reaction R01015 (TBXG_002523), as in step 5 of module M00001.
(7) Glycerone phosphate + D-Glyceraldehyde 3-phosphate <=> D-Fructose 1,6-bisphosphate. Reaction R01068 (TBXG_000365), as in step 4 of module M00001.
(8) D-Fructose 1,6-bisphosphate <=> D-Fructose 6-phosphate. D-Fructose 1,6-bisphosphate + H2O <=> D-Fructose 6-phosphate + Orthophosphate (R00762, EC 3.1.3.11). Catalysed by fructose-1,6-bisphosphatase II: TBXG_002865.

Methionine biosynthesis, aspartate => homoserine => methionine (module M00017, complete in this genome)
(1) L-Aspartate <=> 4-Phospho-L-aspartate. ATP + L-Aspartate <=> ADP + 4-Phospho-L-aspartate (R00480, EC 2.7.2.4). Catalysed by aspartate kinase: TBXG_003724.
(2) 4-Phospho-L-aspartate <=> L-Aspartate 4-semialdehyde. L-Aspartate 4-semialdehyde + Orthophosphate + NADP+ <=> 4-Phospho-L-aspartate + NADPH + H+ (R02291, EC 1.2.1.11). Catalysed by aspartate-semialdehyde dehydrogenase: TBXG_003723.
(3) L-Aspartate 4-semialdehyde <=> L-Homoserine. L-Homoserine + NAD+ <=> L-Aspartate 4-semialdehyde + NADH + H+ (R01773, EC 1.1.1.3). Catalysed by homoserine dehydrogenase: TBXG_002666. Alternatively: L-Homoserine + NADP+ <=> L-Aspartate 4-semialdehyde + NADPH + H+ (R01775, EC 1.1.1.3). Catalysed by homoserine dehydrogenase: TBXG_002666.
(4) L-Homoserine <=> O-Succinyl-L-homoserine. Succinyl-CoA + L-Homoserine <=> CoA + O-Succinyl-L-homoserine (R01777, EC 2.3.1.46). Catalysed by homoserine O-acetyltransferase/O-succinyltransferase: TBXG_003370.
(5) O-Succinyl-L-homoserine <=> L-Cystathionine. O-Succinyl-L-homoserine + L-Cysteine <=> L-Cystathionine + Succinate (R03260, EC 2.5.1.48). Catalysed by cystathionine gamma-synthase: TBXG_002888.
(6) From the product of step 3: L-Homoserine <=> O-Phospho-L-homoserine. ATP + L-Homoserine <=> ADP + O-Phospho-L-homoserine (R01771, EC 2.7.1.39). Catalysed by homoserine kinase: TBXG_002664.
(7) O-Phospho-L-homoserine <=> L-Cystathionine. Reaction R13363. No gene is listed for this step.
(8) L-Cystathionine <=> L-Homocysteine. L-Cystathionine + H2O <=> L-Homocysteine + Ammonia + Pyruvate (R01286, EC 4.4.1.13). Catalysed by cysteine-S-conjugate beta-lyase: TBXG_000075, TBXG_001673.
(9) L-Homocysteine <=> L-Methionine. 5-Methyltetrahydrofolate + L-Homocysteine <=> Tetrahydrofolate + L-Methionine (R00946, EC 2.1.1.13). Catalysed by 5-methyltetrahydrofolate--homocysteine methyltransferase: TBXG_001840.

C5 isoprenoid biosynthesis, non-mevalonate pathway (module M00096, complete in this genome)
(1) D-Glyceraldehyde 3-phosphate + Pyruvate <=> 1-Deoxy-D-xylulose 5-phosphate. Pyruvate + D-Glyceraldehyde 3-phosphate <=> 1-Deoxy-D-xylulose 5-phosphate + CO2 (R05636, EC 2.2.1.7). Catalysed by 1-deoxy-D-xylulose-5-phosphate synthase: TBXG_001282, TBXG_003407.
(2) 1-Deoxy-D-xylulose 5-phosphate <=> 2-C-Methyl-D-erythritol 4-phosphate. 2-C-Methyl-D-erythritol 4-phosphate + NADP+ <=> 1-Deoxy-D-xylulose 5-phosphate + NADPH + H+ (R05688, EC 1.1.1.267). Catalysed by 1-deoxy-D-xylulose-5-phosphate reductoisomerase: TBXG_001089.
(3) 2-C-Methyl-D-erythritol 4-phosphate <=> 4-(Cytidine 5'-diphospho)-2-C-methyl-D-erythritol. 2-C-Methyl-D-erythritol 4-phosphate + CTP <=> 4-(Cytidine 5'-diphospho)-2-C-methyl-D-erythritol + Diphosphate (R05633, EC 2.7.7.60). Catalysed by 2-C-methyl-D-erythritol 4-phosphate cytidylyltransferase: TBXG_003596.
(4) 4-(Cytidine 5'-diphospho)-2-C-methyl-D-erythritol <=> 2-Phospho-4-(cytidine 5'-diphospho)-2-C-methyl-D-erythritol. 4-(Cytidine 5'-diphospho)-2-C-methyl-D-erythritol + ATP <=> 2-Phospho-4-(cytidine 5'-diphospho)-2-C-methyl-D-erythritol + ADP (R05634, EC 2.7.1.148). Catalysed by 4-diphosphocytidyl-2-C-methyl-D-erythritol kinase: TBXG_002956.
(5) 2-Phospho-4-(cytidine 5'-diphospho)-2-C-methyl-D-erythritol <=> 2-C-Methyl-D-erythritol 2,4-cyclodiphosphate. 2-Phospho-4-(cytidine 5'-diphospho)-2-C-methyl-D-erythritol <=> 2-C-Methyl-D-erythritol 2,4-cyclodiphosphate + CMP (R05637, EC 4.6.1.12). Catalysed by 2-C-methyl-D-erythritol 2,4-cyclodiphosphate synthase: TBXG_003595.
(6) 2-C-Methyl-D-erythritol 2,4-cyclodiphosphate <=> 1-Hydroxy-2-methyl-2-butenyl 4-diphosphate. 2-C-Methyl-D-erythritol 2,4-cyclodiphosphate + 2 Reduced ferredoxin <=> 1-Hydroxy-2-methyl-2-butenyl 4-diphosphate + H2O + 2 Oxidized ferredoxin (R08689, EC 1.17.7.1). Catalysed by (E)-4-hydroxy-3-methylbut-2-enyl-diphosphate synthase: TBXG_001091. Alternatively: 1-Hydroxy-2-methyl-2-butenyl 4-diphosphate + H2O + Oxidized flavodoxin <=> 2-C-Methyl-D-erythritol 2,4-cyclodiphosphate + Reduced flavodoxin (R10859, EC 1.17.7.3). Catalysed by (E)-4-hydroxy-3-methylbut-2-enyl-diphosphate synthase: TBXG_001091.
(7) 1-Hydroxy-2-methyl-2-butenyl 4-diphosphate <=> Isopentenyl diphosphate. 1-Hydroxy-2-methyl-2-butenyl 4-diphosphate + 2 Reduced ferredoxin + 2 H+ <=> Isopentenyl diphosphate + 2 Oxidized ferredoxin + H2O (R05884, EC 1.17.7.4). Catalysed by 4-hydroxy-3-methylbut-2-en-1-yl diphosphate reductase: TBXG_002853, TBXG_003408.
(8) Isopentenyl diphosphate <=> Dimethylallyl diphosphate (R01123, EC 5.3.3.2). Catalysed by isopentenyl-diphosphate Delta-isomerase: TBXG_002231.

Heme biosynthesis, bacteria, glutamyl-tRNA => coproporphyrin III => heme (module M00926, complete in this genome)
(1) L-Glutamyl-tRNA(Glu) <=> (S)-4-Amino-5-oxopentanoate. L-Glutamyl-tRNA(Glu) + NADPH + H+ <=> (S)-4-Amino-5-oxopentanoate + tRNA(Glu) + NADP+ (R04109, EC 1.2.1.70). Catalysed by glutamyl-tRNA reductase: TBXG_000513.
(2) (S)-4-Amino-5-oxopentanoate <=> 5-Aminolevulinate. 5-Aminolevulinate <=> (S)-4-Amino-5-oxopentanoate (R02272, EC 5.4.3.8). Catalysed by glutamate-1-semialdehyde 2,1-aminomutase: TBXG_000528.
(3) 5-Aminolevulinate <=> Porphobilinogen. 2 5-Aminolevulinate <=> Porphobilinogen + 2 H2O (R00036, EC 4.2.1.24). Catalysed by porphobilinogen synthase: TBXG_000516.
(4) Porphobilinogen <=> Hydroxymethylbilane. 4 Porphobilinogen + H2O <=> Hydroxymethylbilane + 4 Ammonia (R00084, EC 2.5.1.61). Catalysed by hydroxymethylbilane synthase: TBXG_000514.
(5) Hydroxymethylbilane <=> Uroporphyrinogen III. Hydroxymethylbilane <=> Uroporphyrinogen III + H2O (R03165, EC 4.2.1.75). Catalysed by uroporphyrinogen-III synthase: TBXG_000263; uroporphyrinogen III methyltransferase / synthase: TBXG_000515.
(6) Uroporphyrinogen III <=> Coproporphyrinogen III. Uroporphyrinogen III <=> Coproporphyrinogen III + 4 CO2 (R03197, EC 4.1.1.37). Catalysed by uroporphyrinogen decarboxylase: TBXG_001286.
(7) Coproporphyrinogen III <=> Coproporphyrin III. Coproporphyrinogen III + 3 Oxygen <=> Coproporphyrin III + 3 Hydrogen peroxide (R04178, EC 1.3.3.15). Catalysed by protoporphyrinogen/coproporphyrinogen III oxidase: TBXG_001287.
(8) Coproporphyrin III <=> Fe-coproporphyrin III. Fe-coproporphyrin III + 2 H+ <=> Coproporphyrin III + Fe2+ (R11329, EC 4.99.1.9). Catalysed by protoporphyrin/coproporphyrin ferrochelatase: TBXG_002475.
(9) Fe-coproporphyrin III <=> Heme. Fe-coproporphyrin III + 2 Hydrogen peroxide <=> Heme + 2 CO2 + 4 H2O (R11522, EC 1.3.98.5). Catalysed by hydrogen peroxide-dependent heme synthase: TBXG_001288.

Deoxyribonucleotide biosynthesis, ADP/GDP/CDP/UDP => dATP/dGTP/dCTP/dUTP (module M00053, complete in this genome)
(1) ADP <=> dADP. dADP + Thioredoxin disulfide + H2O <=> Thioredoxin + ADP (R02017, EC 1.17.4.1). Catalysed by ribonucleoside-diphosphate reductase alpha chain: TBXG_000572, TBXG_000908; ribonucleoside-diphosphate reductase beta chain: TBXG_000235, TBXG_000911, TBXG_001992.
(2) dADP <=> dATP. ATP + dADP <=> ADP + dATP (R01137, EC 2.7.4.6). Catalysed by nucleoside-diphosphate kinase: TBXG_001513.
(3) New starting compound: GDP <=> dGDP. dGDP + Thioredoxin disulfide + H2O <=> GDP + Thioredoxin (R02019, EC 1.17.4.1). Catalysed by ribonucleoside-diphosphate reductase alpha chain: TBXG_000572, TBXG_000908; ribonucleoside-diphosphate reductase beta chain: TBXG_000235, TBXG_000911, TBXG_001992.
(4) dGDP <=> dGTP. ATP + dGDP <=> ADP + dGTP (R01857, EC 2.7.4.6). Catalysed by nucleoside-diphosphate kinase: TBXG_001513.
(5) New starting compound: CDP <=> dCDP. dCDP + Thioredoxin disulfide + H2O <=> Thioredoxin + CDP (R02024, EC 1.17.4.1). Catalysed by ribonucleoside-diphosphate reductase alpha chain: TBXG_000572, TBXG_000908; ribonucleoside-diphosphate reductase beta chain: TBXG_000235, TBXG_000911, TBXG_001992.
(6) dCDP <=> dCTP. ATP + dCDP <=> ADP + dCTP (R02326, EC 2.7.4.6). Catalysed by nucleoside-diphosphate kinase: TBXG_001513.
(7) New starting compound: UDP <=> dUDP. dUDP + Thioredoxin disulfide + H2O <=> Thioredoxin + UDP (R02018, EC 1.17.4.1). Catalysed by ribonucleoside-diphosphate reductase alpha chain: TBXG_000572, TBXG_000908; ribonucleoside-diphosphate reductase beta chain: TBXG_000235, TBXG_000911, TBXG_001992.
(8) dUDP <=> dUTP. ATP + dUDP <=> ADP + dUTP (R02331, EC 2.7.4.6). Catalysed by nucleoside-diphosphate kinase: TBXG_001513.

Siroheme biosynthesis, glutamyl-tRNA => siroheme (module M00846, complete in this genome)
(1) L-Glutamyl-tRNA(Glu) <=> (S)-4-Amino-5-oxopentanoate. Reaction R04109 (TBXG_000513), as in step 1 of module M00926.
(2) (S)-4-Amino-5-oxopentanoate <=> 5-Aminolevulinate. Reaction R02272 (TBXG_000528), as in step 2 of module M00926.
(3) 5-Aminolevulinate <=> Porphobilinogen. Reaction R00036 (TBXG_000516), as in step 3 of module M00926.
(4) Porphobilinogen <=> Hydroxymethylbilane. Reaction R00084 (TBXG_000514), as in step 4 of module M00926.
(5) Hydroxymethylbilane <=> Uroporphyrinogen III. Reaction R03165 (TBXG_000263, TBXG_000515), as in step 5 of module M00926.
(6) Uroporphyrinogen III <=> Precorrin 2. 2 S-Adenosyl-L-methionine + Uroporphyrinogen III <=> 2 S-Adenosyl-L-homocysteine + Precorrin 2 (R03194, EC 2.1.1.107). Catalysed by uroporphyrin-III C-methyltransferase / precorrin-2 dehydrogenase / sirohydrochlorin ferrochelatase: TBXG_001115; uroporphyrinogen III methyltransferase / synthase: TBXG_000515.
(7) Precorrin 2 <=> Sirohydrochlorin. Precorrin 2 + NAD+ <=> Sirohydrochlorin + NADH + H+ (R03947, EC 1.3.1.76). Catalysed by uroporphyrin-III C-methyltransferase / precorrin-2 dehydrogenase / sirohydrochlorin ferrochelatase: TBXG_001115.
(8) Sirohydrochlorin <=> Siroheme. Siroheme + 2 H+ <=> Fe2+ + Sirohydrochlorin (R02864, EC 4.99.1.4). Catalysed by uroporphyrin-III C-methyltransferase / precorrin-2 dehydrogenase / sirohydrochlorin ferrochelatase: TBXG_001115.

Methylcitrate cycle (module M00982, complete in this genome)
(1) Oxaloacetate + Propanoyl-CoA <=> 2-Methylcitrate. 2-Methylcitrate + CoA <=> Propanoyl-CoA + Oxaloacetate + H2O (R00931, EC 2.3.3.5). Catalysed by 2-methylcitrate synthase: TBXG_002832.
(2) 2-Methylcitrate <=> 2-Methyl-trans-aconitate. Reaction R11263. No gene is listed for this step.
(3) 2-Methyl-trans-aconitate <=> (Z)-But-2-ene-1,2,3-tricarboxylate. Reaction R11264. No gene is listed for this step.
Alternative to steps 2-3: 2-Methylcitrate <=> (Z)-But-2-ene-1,2,3-tricarboxylate. 2-Methylcitrate <=> (Z)-But-2-ene-1,2,3-tricarboxylate + H2O (R04424, EC 4.2.1.79). Catalysed by 2-methylcitrate dehydratase: TBXG_002833.
(4) (Z)-But-2-ene-1,2,3-tricarboxylate <=> (2S,3R)-3-Hydroxybutane-1,2,3-tricarboxylate. (2S,3R)-3-Hydroxybutane-1,2,3-tricarboxylate <=> (Z)-But-2-ene-1,2,3-tricarboxylate + H2O (R04425, EC 4.2.1.99). Catalysed by aconitate hydratase A / 2-methylisocitrate dehydratase: TBXG_002485.
(5) (2S,3R)-3-Hydroxybutane-1,2,3-tricarboxylate <=> Succinate. (2S,3R)-3-Hydroxybutane-1,2,3-tricarboxylate <=> Pyruvate + Succinate (R00409, EC 4.1.3.30). Catalysed by isocitrate/methylisocitrate lyase: TBXG_000467, TBXG_004002, TBXG_004003.
(6) Succinate <=> Fumarate. Reaction R02164 (TBXG_000251, TBXG_003347, TBXG_000250, TBXG_003348, TBXG_003345, TBXG_003346, TBXG_002407, TBXG_002406, TBXG_002405, TBXG_002404), as in step 8 of module M00009.
(7) Fumarate <=> (S)-Malate. Reaction R01082 (TBXG_002866), as in step 9 of module M00009.
(8) (S)-Malate <=> Oxaloacetate. Reaction R00342 (TBXG_002721), as in step 10 of module M00009. Alternatively: Reaction R00361 (TBXG_001110), as in step 10 of module M00009.

Pyrimidine deoxyribonucleotide biosynthesis, UDP => dTTP (module M00938, complete in this genome)
(1) UDP <=> dUDP. Reaction R02018 (TBXG_000572, TBXG_000908, TBXG_000235, TBXG_000911, TBXG_001992), as in step 7 of module M00053.
(2) dUDP <=> dUTP. Reaction R02331 (TBXG_001513), as in step 8 of module M00053.
(3) dUTP <=> dUMP. dUTP + H2O <=> dUMP + Diphosphate (R02100, EC 3.6.1.23). Catalysed by dUTP diphosphatase: TBXG_001267.
(4) dUMP <=> dTMP. dUMP + 5,10-Methylenetetrahydrofolate <=> Dihydrofolate + dTMP (R02101, EC 2.1.1.45). Catalysed by thymidylate synthase: TBXG_001201. Alternatively: 5,10-Methylenetetrahydrofolate + dUMP + NADPH + H+ <=> Tetrahydrofolate + dTMP + NADP+ (R06613, EC 2.1.1.148). Catalysed by thymidylate synthase (FAD): TBXG_001211.
(5) dTMP <=> dTDP. ATP + dTMP <=> ADP + dTDP (R02094, EC 2.7.4.9). Catalysed by dTMP kinase: TBXG_003275.
(6) dTDP <=> dTTP. ATP + dTDP <=> ADP + dTTP (R02093, EC 2.7.4.6). Catalysed by nucleoside-diphosphate kinase: TBXG_001513.

UDP-MurNAc biosynthesis, Fru-6P => UDP-MurNAc (module M00995, complete in this genome)
(1) D-Fructose 6-phosphate <=> D-Glucosamine 6-phosphate. L-Glutamine + D-Fructose 6-phosphate <=> L-Glutamate + D-Glucosamine 6-phosphate (R00768, EC 2.6.1.16). Catalysed by glutamine---fructose-6-phosphate transaminase (isomerizing): TBXG_003458.
(2) D-Glucosamine 6-phosphate <=> alpha-D-Glucosamine 1-phosphate. alpha-D-Glucosamine 1-phosphate <=> D-Glucosamine 6-phosphate (R02060, EC 5.4.2.10). Catalysed by phosphoglucosamine mutase: TBXG_003463.
(3) alpha-D-Glucosamine 1-phosphate <=> N-Acetyl-alpha-D-glucosamine 1-phosphate. Acetyl-CoA + alpha-D-Glucosamine 1-phosphate <=> CoA + N-Acetyl-alpha-D-glucosamine 1-phosphate (R05332, EC 2.3.1.157). Catalysed by bifunctional UDP-N-acetylglucosamine pyrophosphorylase / glucosamine-1-phosphate N-acetyltransferase: TBXG_002949.
(4) N-Acetyl-alpha-D-glucosamine 1-phosphate <=> UDP-N-acetyl-alpha-D-glucosamine. UTP + N-Acetyl-alpha-D-glucosamine 1-phosphate <=> Diphosphate + UDP-N-acetyl-alpha-D-glucosamine (R00416, EC 2.7.7.23). Catalysed by bifunctional UDP-N-acetylglucosamine pyrophosphorylase / glucosamine-1-phosphate N-acetyltransferase: TBXG_002949.
(5) UDP-N-acetyl-alpha-D-glucosamine <=> UDP-N-acetyl-3-(1-carboxyvinyl)-D-glucosamine. Phosphoenolpyruvate + UDP-N-acetyl-alpha-D-glucosamine <=> UDP-N-acetyl-3-(1-carboxyvinyl)-D-glucosamine + Orthophosphate (R00660, EC 2.5.1.7). Catalysed by UDP-N-acetylglucosamine 1-carboxyvinyltransferase: TBXG_002645.
(6) UDP-N-acetyl-3-(1-carboxyvinyl)-D-glucosamine <=> UDP-N-acetylmuramate. UDP-N-acetylmuramate + NAD+ <=> UDP-N-acetyl-3-(1-carboxyvinyl)-D-glucosamine + NADH + H+ (R03191, EC 1.3.1.98). Catalysed by UDP-N-acetylmuramate dehydrogenase: TBXG_000483. Alternatively: UDP-N-acetylmuramate + NADP+ <=> UDP-N-acetyl-3-(1-carboxyvinyl)-D-glucosamine + NADPH + H+ (R03192, EC 1.3.1.98). Catalysed by UDP-N-acetylmuramate dehydrogenase: TBXG_000483.

Glyoxylate cycle (module M00012, complete in this genome)
(1) Acetyl-CoA + Oxaloacetate <=> Citrate. Reaction R00351 (TBXG_002832, TBXG_003071, TBXG_003078), as in step 1 of module M00009.
(2) Citrate <=> cis-Aconitate. Reaction R01325 (TBXG_002485), as in step 2 of module M00009.
(3) cis-Aconitate <=> Isocitrate. Reaction R01900 (TBXG_002485), as in step 2 of module M00009.
(4) Isocitrate <=> Glyoxylate. Isocitrate <=> Succinate + Glyoxylate (R00479, EC 4.1.3.1). Catalysed by isocitrate/methylisocitrate lyase: TBXG_000467, TBXG_004002, TBXG_004003.
